Path2Models BMID000000140675: Aminobenzoate degradation
Organism: Bacillus anthracis str. Ames
11 reactions and 14 genes.
The model assigns no subsystems; reactions are grouped by the KEGG pathway of their KEGG reaction, so a group may be only a fragment of its pathway. Arrows are two-way because the pipeline did not curate directions.

- H2O + crotonoyl-CoA(4-) <=> (S)-3-hydroxybutanoyl-CoA(4-) in the intracellular. (S)-3-Hydroxybutanoyl-CoA hydro-lyase (EC 4.2.1.-, 4.2.1.116, 4.2.1.17, 4.2.1.55), encoded by BA_4761.
- CoA + 3-hydroxy-5- oxohexanoyl-CoA <=> acetyl-CoA(4-) + (S)-3-hydroxybutanoyl-CoA(4-) in the intracellular. R07833 (EC 2.3.1.-), encoded by BA_1366.
- acetate + 3-hydroxy-5- oxohexanoyl-CoA <=> acetyl-CoA(4-) + 3-hydroxy-5-oxohexanoate in the intracellular. 3-hydroxy-5-oxohexanoyl-CoA:acetate CoA-transferase (EC 2.8.3.-, 2.8.3.8), encoded by BA_2295.
- H2O + 4-nitrophenyl phosphate <=> H(+) + 4-nitrophenolate + phosphate in the intracellular. 4-Nitrophenyl phosphate phosphohydrolase (EC 3.1.3.1, 3.1.3.2, 3.1.3.41), encoded by BA_3001 or BA_4574 or BA_5192.
- H2O + an oxidized flavoprotein + paraoxon + sulfur <=> a reduced flavoprotein + parathion + dioxygen in the intracellular. Parathion,reduced-flavoprotein:oxygen oxidoreductase (EC 1.14.14.1), encoded by BA_3221.
- H2O + NADP(+) + benzene-1,2,4-triol <=> H(+) + hydroquinone + dioxygen + NADPH in the intracellular. R06851 (EC 1.14.13.-), encoded by BA_3564.
- 3 H(+) + 2-hydroxy-4-nitrophenolate + dioxygen <=> nitrite + H2O + benzene-1,2,4-triol in the intracellular. R05265 (EC 1.14.-.-), encoded by BA_2627 or BA_2632 or BA_3436.
- H(+) + dioxygen + nitrobenzene <=> nitrite + catechol in the intracellular. nitrobenzene 1,2-dioxygenase (EC 1.14.-.-), encoded by BA_2627 or BA_2632 or BA_3436.
- dioxygen + aniline <=> NH4(+) + catechol in the intracellular. aniline dioxygenase (EC 1.14.-.-), encoded by BA_2627 or BA_2632 or BA_3436.
- H2O + benzamide <=> NH4(+) + benzoate in the intracellular. Acylamide aminohydrolase (EC 3.5.1.13, 3.5.1.4, 3.5.5.1), encoded by BA_1921 or BA_2072 or BA_2596.
- boric acid + phenol <=> phenylboronic acid + dioxygen in the intracellular. R07697 (EC 1.14.-.-), encoded by BA_2627 or BA_2632 or BA_3436.